Cardiolipin Biosynthesis CL(22:5(7Z,10Z,13Z,16Z,19Z)/18:0/16:1(9Z)/14:0) (SMP0695716)

Organism: Rattus norvegicus
Category: Metabolite Pathway / Metabolic
Propagated by homology from SMP0239074

Description:
Cardiolipin (CL) is an important component of the inner mitochondrial membrane where it constitutes about 20% of the total lipid composition. It is essential for the optimal function of numerous enzymes that are involved in mitochondrial energy metabolism (Wikipedia). Cardiolipin biosynthesis occurs mainly in the mitochondria, but there also exists an alternative synthesis route for CDP-diacylglycerol that takes place in the endoplasmic reticulum. This second route may supplement this pathway. All membrane-localized enzymes are coloured dark green in the image. First, dihydroxyacetone phosphate (or glycerone phosphate) from glycolysis is used by the cytosolic enzyme glycerol-3-phosphate dehydrogenase [NAD(+)] to synthesize sn-glycerol 3-phosphate. Second, the mitochondrial outer membrane enzyme glycerol-3-phosphate acyltransferase esterifies an acyl-group to the sn-1 position of sn-glycerol 3-phosphate to form 1-acyl-sn-glycerol 3-phosphate (lysophosphatidic acid or LPA). Third, the enzyme 1-acyl-sn-glycerol-3-phosphate acyltransferase converts LPA into phosphatidic acid (PA or 1,2-diacyl-sn-glycerol 3-phosphate) by esterifying an acyl-group to the sn-2 position of the glycerol backbone. PA is then transferred to the inner mitochondrial membrane to continue cardiolipin synthesis. Fourth, magnesium-dependent phosphatidate cytidylyltransferase catalyzes the conversion of PA into CDP-diacylglycerol. Fifth, CDP-diacylglycerol--glycerol-3-phosphate 3-phosphatidyltransferase synthesizes phosphatidylglycerophosphate (PGP). Sixth, phosphatidylglycerophosphatase and protein-tyrosine phosphatase dephosphorylates PGP to form phosphatidylglycerol (PG). Last, cardiolipin synthase catalyzes the synthesis of cardiolipin by transferring a phosphatidyl group from a second CDP-diacylglycerol to PG. It requires a divalent metal cation cofactor.

References:
PMID 15057822, PMID 22673903, PMID 15489334, PMID 15632090